De Novo Triacylglycerol Biosynthesis TG(20:2(11Z,14Z)/20:0/20:5(5Z,8Z,11Z,14Z,17Z)) (SMP0160308)

Organism: Bos taurus
Category: Metabolite Pathway / Metabolic
Propagated by homology from SMP0034658

Description
A triglyceride (TG, triacylglycerol, TAG, or triacylglyceride) is an ester derived from glycerol and three fatty acids. Triglycerides are the main constituents of body fat in humans and other animals, as well as vegetable fat. They are also present in the blood to enable the bidirectional transference of adipose fat and blood glucose from the liver, and are a major component of human skin oils. (Wikipedia) De novo biosynthesis of triglycerides is also known as the phosphatidic acid pathway, and it is mainly associated with the liver and adipose tissue. All membrane-localized enzymes are coloured dark green in the image. First, dihydroxyacetone phosphate (or glycerone phosphate) from glycolysis is used by the cytosolic enzyme glycerol-3-phosphate dehydrogenase [NAD(+)] to synthesize sn-glycerol 3-phosphate. Second, the mitochondrial outer membrane enzyme glycerol-3-phosphate acyltransferase esterifies an acyl-group to the sn-1 position of sn-glycerol 3-phosphate to form 1-acyl-sn-glycerol 3-phosphate (lysophosphatidic acid or LPA). The next three steps are localized to the endoplasmic reticulum membrane. The enzyme 1-acyl-sn-glycerol-3-phosphate acyltransferase converts LPA into phosphatidic acid (1,2-diacyl-sn-glycerol 3-phosphate) by esterifying an acyl-group to the sn-2 position of the glycerol backbone. Next, magnesium-dependent phosphatidate phosphatase catalyzes the conversion of phosphatidic acid into diacylglycerol. Last, the enzyme diacylglycerol O-acyltransferase synthesizes triacylglycerol from diacylglycerol and a fatty acyl-CoA.

Proteins
Glycerol-3-phosphate dehydrogenase [NAD(+)], cytoplasmic (GPD1, Q5EA88)

Metabolites
Coenzyme A; DG(20:2(11Z,14Z)/20:0/0:0); Dihydroxyacetone phosphate; Eicosadienoyl-CoA; Eicosanoyl-CoA; Eicosapentaenoyl-CoA; Glycerol 3-phosphate; Hydrogen Ion; LysoPA(20:2(11Z,14Z)/0:0); NAD; NADH; PA(20:2(11Z,14Z)/20:0); Phosphate; TG(20:2(11Z,14Z)/20:0/20:5(5Z,8Z,11Z,14Z,17Z)); Water

Reactions among these elements
1. Dihydroxyacetone phosphate + NADH => Glycerol 3-phosphate + NAD; enzyme: Glycerol-3-phosphate dehydrogenase [NAD(+)], cytoplasmic (GPD1)
2. Eicosadienoyl-CoA + Glycerol 3-phosphate => Coenzyme A + LysoPA(20:2(11Z,14Z)/0:0); enzyme: Glycerol-3-phosphate acyltransferase (GNPAT)
3. LysoPA(20:2(11Z,14Z)/0:0) + Eicosanoyl-CoA => Coenzyme A + PA(20:2(11Z,14Z)/20:0); enzyme: 1-Acyl-sn-glycerol-3-phosphate acyltransferase
4. PA(20:2(11Z,14Z)/20:0) + Water => DG(20:2(11Z,14Z)/20:0/0:0) + Phosphate; enzyme: Phosphatidate phosphatase
5. DG(20:2(11Z,14Z)/20:0/0:0) + Eicosapentaenoyl-CoA => TG(20:2(11Z,14Z)/20:0/20:5(5Z,8Z,11Z,14Z,17Z)) + Coenzyme A; enzyme: Diacylglycerol O-acyltransferase

References
PMID 16305752, PMID 16276094, PMID 11860120, PMID 19393038, PMID 11827942, PMID 12077321